One subsystem of B22L (wtscott31/megasphaera-mjr8396c-gem), a genome-scale metabolic model of an organism or community that the file does not name: 21 reactions and 5 genes.

reaction | equation | compartment | EC | gene rule | PMID
L-Leucine:2-oxoglutarate aminotransferase | 2-Oxoglutarate + L-Leucine <-> L-Glutamate + 4MOP | cytosol | 2.6.1.42 | NZ_CP007443_1_797 | -
L-Valine:2-oxoglutarate aminotransferase | 2-Oxoglutarate + L-Valine <-> L-Glutamate + 3-Methyl-2-oxobutanoate | cytosol | 2.6.1.42 | NZ_CP007443_1_797 | -
L-Isoleucine:2-oxoglutarate aminotransferase | 2-Oxoglutarate + L-Isoleucine <-> L-Glutamate + 3MOP | cytosol | 2.6.1.42 | NZ_CP007443_1_797 | -
(R)-2,3-Dihydroxy-3-methylbutanoate:NADP+ oxidoreductase (isomerizing) | NADP + (2R)-2,3-dihydroxy-3-methylbutanoate <-> H+ + NADPH + (2S)-2-hydroxy-2-methyl-3-oxobutanoate | cytosol | 1.1.1.86 | NZ_CP007443_1_70 or NZ_CP007443_1_71 | -
(S)-2-Acetolactate pyruvate-lyase (carboxylating) | TPP + (2S)-2-hydroxy-2-methyl-3-oxobutanoate <-> Pyruvate + 2-Hydroxyethyl-ThPP | cytosol | 2.2.1.6 | NZ_CP007443_1_231 | -
pyruvate:pyruvate acetaldehydetransferase (decarboxylating) | H+ + 2 Pyruvate -> CO2 + ALCTT | cytosol | 2.2.1.6 | NZ_CP007443_1_231 | -
2-Acetolactate pyruvate-lyase (carboxylating) | ALCTT + TPP <-> Pyruvate + 2-Hydroxyethyl-ThPP | cytosol | 2.2.1.6 | NZ_CP007443_1_231 | -
pyruvate:thiamin diphosphate acetaldehydetransferase (decarboxylating) | H+ + Pyruvate + TPP -> CO2 + 2-Hydroxyethyl-ThPP | cytosol | 2.2.1.6 | NZ_CP007443_1_231 | -
(S)-2-Aceto-2-hydroxybutanoate pyruvate-lyase (carboxylating) | 2-Hydroxyethyl-ThPP + 2-Oxobutyrate <-> TPP + 2-Aceto-2-hydroxybutanoate | cytosol | 2.2.1.6 | NZ_CP007443_1_231 | -
(S)-2-Aceto-2-hydroxybutanoate:NADP+ oxidoreductase (isomerizing) | 2-Aceto-2-hydroxybutanoate <-> (R)-3-Hydroxy-3-methyl-2-oxopentanoate | cytosol | 1.1.1.86 | NZ_CP007443_1_70 or NZ_CP007443_1_71 | -
(R)-2,3-Dihydroxy-3-methylpentanoate:NADP+ oxidoreductase (isomerizing) | NADP + 2,3-Dihydroxy-3-methylvalerate <-> H+ + NADPH + (R)-3-Hydroxy-3-methyl-2-oxopentanoate | cytosol | 1.1.1.86 | NZ_CP007443_1_70 or NZ_CP007443_1_71 | -
ketol-acid reductoisomerase (2-Acetolactate) | H+ + NADPH + 2-Aceto-2-hydroxybutanoate <-> NADP + 2,3-Dihydroxy-3-methylvalerate | cytosol | 1.1.1.86 | NZ_CP007443_1_70 or NZ_CP007443_1_71 | -
(R)-2,3-Dihydroxy-3-methylpentanoate hydro-lyase | 2,3-Dihydroxy-3-methylvalerate -> H2O + 3MOP | cytosol | 4.2.1.9 | NZ_CP007443_1_560 | -
dihydroxy-acid dehydratase (2,3-dihydroxy-3-methylpentanoate) | 2,3-Dihydroxy-3-methylvalerate -> H2O + (R)-2-Oxo-3-methylpentanoate | cytosol | 4.2.1.9 | NZ_CP007443_1_560 | -
pyruvate:2-oxobutanoate acetaldehydetransferase (decarboxylating) | H+ + Pyruvate + 2-Oxobutyrate -> CO2 + 2-Aceto-2-hydroxybutanoate | cytosol | 2.2.1.6 | NZ_CP007443_1_231 | -
pyruvate:pyruvate acetaldehydetransferase (decarboxylating) | H+ + 2 Pyruvate -> CO2 + (2S)-2-hydroxy-2-methyl-3-oxobutanoate | cytosol | 2.2.1.6 | NZ_CP007443_1_231 | -
(S)-2-Acetolactate methylmutase | (2S)-2-hydroxy-2-methyl-3-oxobutanoate <-> 2-Oxo-3-hydroxyisovalerate | cytosol | 1.1.1.86 | NZ_CP007443_1_70 or NZ_CP007443_1_71 | -
(R)-2,3-Dihydroxy-3-methylbutanoate:NADP+ oxidoreductase (isomerizing) | NADP + 2,3-Dihydroxy-isovalerate <-> H+ + NADPH + 2-Oxo-3-hydroxyisovalerate | cytosol | 1.1.1.86 | NZ_CP007443_1_70 or NZ_CP007443_1_71 | -
2,3-Dihydroxy-3-methylbutanoate:NADP+ oxidoreductase (isomerizing) | H+ + ALCTT + NADPH -> NADP + 2,3-Dihydroxy-isovalerate | cytosol | 1.1.1.86 | NZ_CP007443_1_70 or NZ_CP007443_1_71 | -
2,3-Dihydroxy-3-methylbutanoate hydro-lyase | 2,3-Dihydroxy-isovalerate -> H2O + 3-Methyl-2-oxobutanoate | cytosol | 4.2.1.9 | NZ_CP007443_1_560 | -
(R)-2,3-Dihydroxy-3-methylbutanoate hydro-lyase | (2R)-2,3-dihydroxy-3-methylbutanoate -> H2O + 3-Methyl-2-oxobutanoate | cytosol | 4.2.1.9 | NZ_CP007443_1_560 | -

Subsystem: L-valine biosynthesis